Serinicoccus-marinus (paromita98/RECONSTRUCTION-OF-GENOME-SCALE-METABOLIC-MODEL): trehalose degradation II (cytosolic)
Organism: Serinicoccus marinus
6 reactions and 1 gene.

- H2O + TRHL => 2 D-Glucose in the cytosol. alpha,alpha-Trehalose glucohydrolase (EC 3.2.1.28), encoded by NZ_CP043808_1_755091_757007.
- D-Glucose + ATP => H+ + ADP + D-glucose-6-phosphate in the cytosol. ATP:D-glucose 6-phosphotransferase (EC 2.7.1.1, 2.7.1.2), no gene assigned.
- H2O + TRHL => 2 ALPHA-D-GLUCOSE in the cytosol. R06103 (EC 3.2.1.28), encoded by NZ_CP043808_1_755091_757007.
- ATP + ALPHA-D-GLUCOSE => H+ + ADP + 6-O-phosphonato-alpha-D-glucopyranose in the cytosol. ATP:alpha-D-glucose 6-phosphotransferase (EC 2.7.1.1, 2.7.1.2), no gene assigned.
- H2O + TRHL => 2 beta-D-Glucose in the cytosol. Trehalase (EC 3.2.1.28), encoded by NZ_CP043808_1_755091_757007.
- beta-D-Glucose + ATP => H+ + ADP + beta-D-Glucose 6-phosphate in the cytosol. ATP:beta-D-glucose 6-phosphotransferase (EC 2.7.1.1, 2.7.1.2), no gene assigned.